Aminosugar metabolism in Staphylococcus aureus M0900
Subsystem of AGORA2 Staphylococcus aureus M0900, a genome-scale metabolic model of Staphylococcus aureus M0900, version 2.01. It holds 13 reactions and 16 genes.

1. N-Acetylneuraminate lyase (ACNML), EC 4.1.3.3
   N-acetylneuraminate => N-acetyl-D-mannosamine + Pyruvate  (cytosol)
   Genes: B469_RS05340

2. N-Acetyl-D-Mannosamine Kinase (AMANK), EC 2.7.1.60
   N-acetyl-D-mannosamine + ATP => N-acetyl-D-mannosamine 6-phosphate(2-) + ADP + H+  (cytosol)
   Genes: B469_RS05345

3. N-acetylmannosamine 6-phosphate epimerase (AMANAPEr), EC 5.1.3.9
   N-acetyl-D-mannosamine 6-phosphate(2-) <=> N-acetyl-D-glucosamine 6-phosphate(2-)  (cytosol)
   Genes: B469_RS05355

4. N-Acetylglucosamine-6-Phosphate Deacetylase (AGDC), EC 3.5.1.25
   N-acetyl-D-glucosamine 6-phosphate(2-) + H2O => Acetate + D-Glucosamine 6-phosphate  (cytosol)
   Genes: B469_RS07200

5. Glucosamine-6-Phosphate Deaminase (G6PDA), EC 3.5.99.6
   D-Glucosamine 6-phosphate + H2O => D-Fructose 6-phosphate + Ammonium  (cytosol)
   Genes: B469_RS06550

6. Glutamine-Fructose-6-Phosphate Transaminase (GF6PTA), EC 2.6.1.16
   D-Fructose 6-phosphate + L-glutamine => D-Glucosamine 6-phosphate + L-glutamate  (cytosol)
   Genes: 1213733.3.2098.peg

7. UDP-N-acetyl-D-glucosamine 2-epimerase (Hydrolysis) (UAG2EMA), EC 3.2.1.183, 5.1.3.14, 5.1.3.7
   H2O + UDP-N-acetyl-alpha-D-glucosamine(2-) <=> N-acetyl-D-mannosamine + H+ + UDP  (cytosol)
   Genes: B469_RS14585 or B469_RS04605 or B469_RS04560

8. UDP-N-Acetylglucosamine Diphosphorylase (UAGDP), EC 2.7.7.23
   N-Acetyl-D-glucosamine 1-phosphate + H+ + UTP => Diphosphate + UDP-N-acetyl-alpha-D-glucosamine(2-)  (cytosol)
   Genes: 1213733.3.396_5_4.peg

9. UDP-N-acetylglucosamine 2-epimerase (UAG2E), EC 5.1.3.14
   UDP-N-acetyl-alpha-D-glucosamine(2-) <=> UDP-N-acetyl-D-mannosamine  (cytosol)
   Genes: B469_RS14585 or B469_RS04560 or B469_RS04605

10. beta-1,4-N-acetylmannosaminyltransferase (UACMAMAT), EC 2.4.1.187
   UDP-N-acetyl-D-mannosamine + Undecaprenyl diphospho N-acetyl-glucosamine <=> N-Acetyl-beta-D-mannosaminyl-1,4-N-acetyl-D- glucosaminyldiphosphoundecaprenol + H+ + UDP  (cytosol)
   Genes: B469_RS06875

11. UDP-N-acetyl-D-mannosamine oxidoreductase (UACMAMO), EC 1.1.1.336
   H2O + 2 NAD+ + UDP-N-acetyl-D-mannosamine => 3 H+ + 2 NADH + UDP-N-acetyl-D-mannosaminouronate  (cytosol)
   Genes: B469_RS04600

12. UDP-N-Acetylglucosamine 4-Epimerase (UAG4E), EC 5.1.3.7
   UDP-N-acetyl-alpha-D-glucosamine(2-) <=> UDP-N-acetyl-D-galactosamine(2-)  (cytosol)
   Genes: B469_RS04420 or B469_RS04595

13. UDP-N-acetylglucosamine 1-carboxyvinyltransferase (EC 2.5.1.7) (UAGCVT_r)
   Phosphoenolpyruvate + UDP-N-acetyl-alpha-D-glucosamine(2-) <=> phosphate + UDP-N-acetyl-3-O-(1-carboxyvinyl)-D-glucosamine  (cytosol)
   Genes: B469_RS14650 or B469_RS14530

Genes: B469_RS05340, B469_RS07200, B469_RS05355, B469_RS05345, B469_RS06550, 1213733.3.2098.peg, B469_RS06875, B469_RS04600, B469_RS14585, B469_RS04560, B469_RS04605, B469_RS04420, B469_RS04595, B469_RS14650, B469_RS14530, 1213733.3.396_5_4.peg